# N-Acetylneuraminate, N-Acetylmannosamine, and N-Acetylglucosamine Degradation (SMP0471263)

Organism: Fusobacterium periodonticum 1_1_41FAA
Category: Metabolite Pathway / Metabolic
Propagated by homology from SMP0002044

## Summary
The degradation of N-acetylneuraminate begins with its incorporation into the cytosol through a hydrogen symporter. Once inside the cytosol it is degraded by a N-acetylneuraminate lyase resulting in a release of a pyruvic acid and N-acetymannosamine. The latter compound is phosphorylated by an ATP driven N-Acetylmannosamine kinase resulting in the release of an ADP, a hydrogen ion and a N-Acetyl-D-mannosamine 6-phosphate. This phosphorylated compound is then metabolized by a putative N-acetylmannosamine-6-phosphate 2-epimerase resulting in the release of a N-Acetyl-D-glucosamine 6-phosphate. This compound is then deacetylated through a N-acetylglucosamine-6-phosphate deacetylase resulting in the release of an Acetic acid and a glucosamine 6-phosphate This compound can then be deaminated through a glucosamine-6-phosphate deaminase resulting in the release of an ammonium and a beta-D-fructofuranose 6-phosphate which can then be incorporated into the glycolysis pathway.